One subsystem of ecKmarx_batch (ecModels, model), a genome-scale metabolic model of an organism that the file does not name: 141 reactions and 36 genes.

reaction | equation | compartment | EC | gene rule | PMID
5,6-Dihydrothymine amidohydrolase | 5,6-dihydrothymine + H2O → 3-ureidoisobutyrate | cytoplasm | 3.5.2.2 | PYD2 [KLMA_60002] | -
5,6-Dihydrouracil amidohydrolase | 5,6-dihydrouracil + H2O → 3-ureidopropionate | cytoplasm | 3.5.2.2 | PYD2 [KLMA_60002] | -
UDP phosphohydrolase | H2O + UDP → H+ + phosphate + UMP | cytoplasm | 3.6.1.5, 3.6.1.6 | GDA1 [KLMA_30281] or YND1 [KLMA_50381] | -
UMP:diphosphate phospho-alpha-D-ribosyltransferase | diphosphate + UMP → PRPP + uracil | cytoplasm | 2.4.2.9 | FUR1 [KLMA_10735] | -
Orotidine-5'-phosphate:diphosphate phospho-alpha-D-ribosyl-transferase (reversible) (arm) | orotate + PRPP → pmet_r_0555_REV | cytoplasm | - | URA3 [KLMA_10731] or URA5 [KLMA_10587] | -
Orotidine-5'-phosphate:diphosphate phospho-alpha-D-ribosyl-transferase (reversible) (No1) | 4.8733e-07 prot_W0T5N9 + pmet_r_0555_REV → diphosphate + orotidine 5-(dihydrogen phosphate) | cytoplasm | - | URA3 [KLMA_10731] | -
orotidine-5'-phosphate carboxy-lyase (UMP-forming) (No1) | H+ + orotidine 5-(dihydrogen phosphate) + 4.8733e-07 prot_W0T5N9 → CO2 + UMP | cytoplasm | - | URA3 [KLMA_10731] | -
ATP:UMP phosphotransferase (No1) | ATP + UMP + 1.2801e-06 prot_W0TE67 → ADP + UDP | cytoplasm | - | KLMA_40365 | -
Uridine 5'-monophosphate phosphohydrolase (arm) | H2O + UMP → pmet_r_0537 | cytoplasm | - | ISN1 [KLMA_30643] or SDT1 [KLMA_30679] | -
Uridine 5'-monophosphate phosphohydrolase (No1) | 2.9869e-06 prot_W0TA80 + pmet_r_0537 → phosphate + uridine | cytoplasm | - | ISN1 [KLMA_30643] | -
Uridine ribohydrolase | H2O + uridine → D-ribose + uracil | cytoplasm | 3.2.2.3 | URH1 [KLMA_10297] | -
uracil hydro-lyase (adding D-ribose 5-phosphate;pseudouridine-5'-phosphate-forming) (reversible) (No1) | D-ribose 5-phosphate + uracil + 7.6947e-07 prot_W0THM4 → H2O + pseudouridine 5-phosphate | cytoplasm | - | DEG1 [KLMA_70448] | -
uracil hydro-lyase (adding D-ribose 5-phosphate;pseudouridine-5'-phosphate-forming) (No1) | H2O + pseudouridine 5-phosphate + 7.6947e-07 prot_W0THM4 → D-ribose 5-phosphate + uracil | cytoplasm | - | DEG1 [KLMA_70448] | -
ATP:uridine 5'-phosphotransferase (arm) | ATP + uridine → pmet_r_0538 | cytoplasm | - | DAS2 [KLMA_50229] or URK1 [KLMA_60464] | -
ATP:uridine 5'-phosphotransferase (No1) | 8.6806e-05 prot_W0TCY7 + pmet_r_0538 → ADP + H+ + UMP | cytoplasm | - | DAS2 [KLMA_50229] | -
ATP:uridine 5'-phosphotransferase (No2) | 8.6806e-05 prot_W0TEH1 + pmet_r_0538 → ADP + H+ + UMP | cytoplasm | - | URK1 [KLMA_60464] | -
UTP:uridine 5'-phosphotransferase (arm) | uridine + UTP → pmet_r_0541 | cytoplasm | - | DAS2 [KLMA_50229] or URK1 [KLMA_60464] | -
UTP:uridine 5'-phosphotransferase (No1) | 8.6806e-05 prot_W0TCY7 + pmet_r_0541 → H+ + UDP + UMP | cytoplasm | - | DAS2 [KLMA_50229] | -
UTP:uridine 5'-phosphotransferase (No2) | 8.6806e-05 prot_W0TEH1 + pmet_r_0541 → H+ + UDP + UMP | cytoplasm | - | URK1 [KLMA_60464] | -
GTP:uridine 5'-phosphotransferase (arm) | GTP + uridine → pmet_r_0542 | cytoplasm | - | DAS2 [KLMA_50229] or URK1 [KLMA_60464] | -
GTP:uridine 5'-phosphotransferase (No1) | 8.6806e-05 prot_W0TCY7 + pmet_r_0542 → GDP + 2 H+ + UMP | cytoplasm | - | DAS2 [KLMA_50229] | -
GTP:uridine 5'-phosphotransferase (No2) | 8.6806e-05 prot_W0TEH1 + pmet_r_0542 → GDP + 2 H+ + UMP | cytoplasm | - | URK1 [KLMA_60464] | -
ITP:uridine 5'-phosphotransferase (arm) | ITP + uridine → pmet_r_0543 | cytoplasm | - | DAS2 [KLMA_50229] or URK1 [KLMA_60464] | -
ITP:uridine 5'-phosphotransferase (No1) | 8.6806e-05 prot_W0TCY7 + pmet_r_0543 → H+ + IDP + UMP | cytoplasm | - | DAS2 [KLMA_50229] | -
ITP:uridine 5'-phosphotransferase (No2) | 8.6806e-05 prot_W0TEH1 + pmet_r_0543 → H+ + IDP + UMP | cytoplasm | - | URK1 [KLMA_60464] | -
dATP:uridine 5'-phosphotransferase (arm) | dATP + uridine → pmet_r_0548 | cytoplasm | - | DAS2 [KLMA_50229] or URK1 [KLMA_60464] | -
dATP:uridine 5'-phosphotransferase (No1) | 8.6806e-05 prot_W0TCY7 + pmet_r_0548 → dADP + H+ + UMP | cytoplasm | - | DAS2 [KLMA_50229] | -
dATP:uridine 5'-phosphotransferase (No2) | 8.6806e-05 prot_W0TEH1 + pmet_r_0548 → dADP + H+ + UMP | cytoplasm | - | URK1 [KLMA_60464] | -
dGTP:uridine 5'-phosphotransferase (arm) | dGTP + uridine → pmet_r_0557 | cytoplasm | - | DAS2 [KLMA_50229] or URK1 [KLMA_60464] | -
dGTP:uridine 5'-phosphotransferase (No1) | 8.6806e-05 prot_W0TCY7 + pmet_r_0557 → dGDP + 2 H+ + UMP | cytoplasm | - | DAS2 [KLMA_50229] | -
dGTP:uridine 5'-phosphotransferase (No2) | 8.6806e-05 prot_W0TEH1 + pmet_r_0557 → dGDP + 2 H+ + UMP | cytoplasm | - | URK1 [KLMA_60464] | -
dTTP:uridine 5'-phosphotransferase (arm) | dTTP + uridine → pmet_r_0571 | cytoplasm | - | DAS2 [KLMA_50229] or URK1 [KLMA_60464] | -
dTTP:uridine 5'-phosphotransferase (No1) | 8.6806e-05 prot_W0TCY7 + pmet_r_0571 → dTDP + 2 H+ + UMP | cytoplasm | - | DAS2 [KLMA_50229] | -
dTDP phosphohydrolase | dTDP + H+ + H2O → dTMP + phosphate | cytoplasm | 3.6.1.5 | YND1 [KLMA_50381] | -
ATP:dTMP phosphotransferase | ATP + dTMP → ADP + dTDP + 2 H+ | cytoplasm | 2.7.4.9, 2.7.4.12 | CDC8 [KLMA_50226] | -
ATP:dTDP phosphotransferase (No1) | ATP + dTDP + H+ + 2.0886e-05 prot_W0T4F5 → ADP + dTTP | cytoplasm | - | NDK1 [KLMA_10663] | -
dTTP nucleotidohydrolase | dTTP + H2O → dTDP + 2 H+ + phosphate | cytoplasm | 3.6.1.5, 3.6.1.39 | YND1 [KLMA_50381] | -
dTTP:cytidine 5'-phosphotransferase (arm) | cytidine + dTTP → pmet_r_0570 | cytoplasm | - | DAS2 [KLMA_50229] or URK1 [KLMA_60464] | -
dTTP:cytidine 5'-phosphotransferase (No1) | 8.6806e-05 prot_W0TCY7 + pmet_r_0570 → CMP + dTDP + 2 H+ | cytoplasm | - | DAS2 [KLMA_50229] | -
dTTP:cytidine 5'-phosphotransferase (No2) | 8.6806e-05 prot_W0TEH1 + pmet_r_0570 → CMP + dTDP + 2 H+ | cytoplasm | - | URK1 [KLMA_60464] | -
Thymidylate 5'-phosphohydrolase (arm) | dTMP + H2O → pmet_r_0549 | cytoplasm | - | ISN1 [KLMA_30643] or SDT1 [KLMA_30679] | -
Thymidylate 5'-phosphohydrolase (No1) | 4.5687e-05 prot_W0TA80 + pmet_r_0549 → 2 H+ + phosphate + thymidine | cytoplasm | - | ISN1 [KLMA_30643] | -
Thymidylate 5'-phosphohydrolase (No2) | 4.5687e-05 prot_W0TCZ9 + pmet_r_0549 → 2 H+ + phosphate + thymidine | cytoplasm | - | SDT1 [KLMA_30679] | -
dTTP:uridine 5'-phosphotransferase (No2) | 8.6806e-05 prot_W0TEH1 + pmet_r_0571 → dTDP + 2 H+ + UMP | cytoplasm | - | URK1 [KLMA_60464] | -
dCTP:uridine 5'-phosphotransferase (arm) | dCTP + uridine → pmet_r_0577 | cytoplasm | - | DAS2 [KLMA_50229] or URK1 [KLMA_60464] | -
dCTP:uridine 5'-phosphotransferase (No1) | 8.6806e-05 prot_W0TCY7 + pmet_r_0577 → dCDP + 2 H+ + UMP | cytoplasm | - | DAS2 [KLMA_50229] | -
ATP:dCDP phosphotransferase (No1) | ATP + dCDP + H+ + 1.0522e-06 prot_W0T4F5 → ADP + dCTP | cytoplasm | - | NDK1 [KLMA_10663] | -
dCTP:cytidine 5'-phosphotransferase (arm) | cytidine + dCTP → pmet_r_0579 | cytoplasm | - | DAS2 [KLMA_50229] or URK1 [KLMA_60464] | -
dCTP:cytidine 5'-phosphotransferase (No1) | 8.6806e-05 prot_W0TCY7 + pmet_r_0579 → CMP + dCDP + 2 H+ | cytoplasm | - | DAS2 [KLMA_50229] | -
ATP:dCMP phosphotransferase (reversible) (No1) | ADP + dCDP + 6.7751e-07 prot_W0TE67 → ATP + dCMP | cytoplasm | - | KLMA_40365 | -
dCMP aminohydrolase | dCMP + H+ + H2O → ammonium + dUMP | cytoplasm | 3.5.4.12 | DCD1 [KLMA_20752] | -
ATP:dUMP phosphotransferase | ATP + dUMP → ADP + dUDP | cytoplasm | 2.7.4.4, 2.7.4.9 | CDC8 [KLMA_50226] | -
5,10-Methylenetetrahydrofolate:dUMP C-methyltransferase | 5,10-methylenetetrahydrofolate + dUMP + 2 H+ → dihydrofolic acid + dTMP | cytoplasm | 2.1.1.45 | CDC21 [KLMA_10414] | -
2'-Deoxyuridine 5'-monophosphate phosphohydrolase (arm) | dUMP + H2O → pmet_r_0575 | cytoplasm | - | ISN1 [KLMA_30643] or SDT1 [KLMA_30679] | -
2'-Deoxyuridine 5'-monophosphate phosphohydrolase (No1) | 2.9869e-06 prot_W0TA80 + pmet_r_0575 → 2'-deoxyuridine + phosphate | cytoplasm | - | ISN1 [KLMA_30643] | -
deoxyuridine:orthophosphate 2-deoxy-D-ribosyltransferase; (No1) | 2'-deoxyuridine + phosphate + 4.9603e-06 prot_W0TEM5 → 2-deoxy-D-ribose 1-phosphate + uracil | cytoplasm | - | PNP1 [KLMA_70249] | -
2'-Deoxyuridine 5'-monophosphate phosphohydrolase (No2) | 2.9869e-06 prot_W0TCZ9 + pmet_r_0575 → 2'-deoxyuridine + phosphate | cytoplasm | - | SDT1 [KLMA_30679] | -
2'-Deoxycytidine 5'-monophosphate phosphohydrolase (arm) | dCMP + H2O → pmet_r_0551 | cytoplasm | - | ISN1 [KLMA_30643] or SDT1 [KLMA_30679] | -
2'-Deoxycytidine 5'-monophosphate phosphohydrolase (No1) | 2.9869e-06 prot_W0TA80 + pmet_r_0551 → deoxycytidine + phosphate | cytoplasm | - | ISN1 [KLMA_30643] | -
ATP:deoxycitidine 5'-phosphotransferase (No1) | ATP + deoxycytidine + 8.6806e-05 prot_W0TEH1 → ADP + dCMP + H+ | cytoplasm | - | URK1 [KLMA_60464] | -
ATP:dCMP phosphotransferase (No1) | ATP + dCMP + 3.8052e-06 prot_W0TE67 → ADP + dCDP | cytoplasm | - | KLMA_40365 | -
Deoxycytidine aminohydrolase (No1) | deoxycytidine + H+ + H2O + 5.787e-05 prot_W0TGH7 → 2'-deoxyuridine + ammonium | cytoplasm | - | CDD1 [KLMA_50565] | -
2'-Deoxycytidine 5'-monophosphate phosphohydrolase (No2) | 2.9869e-06 prot_W0TCZ9 + pmet_r_0551 → deoxycytidine + phosphate | cytoplasm | - | SDT1 [KLMA_30679] | -
dCTP:cytidine 5'-phosphotransferase (No2) | 8.6806e-05 prot_W0TEH1 + pmet_r_0579 → CMP + dCDP + 2 H+ | cytoplasm | - | URK1 [KLMA_60464] | -
ATP:dCDP phosphotransferase (reversible) (No1) | ADP + dCTP + 2.0886e-05 prot_W0T4F5 → ATP + dCDP + H+ | cytoplasm | - | NDK1 [KLMA_10663] | -
dCTP:uridine 5'-phosphotransferase (No2) | 8.6806e-05 prot_W0TEH1 + pmet_r_0577 → dCDP + 2 H+ + UMP | cytoplasm | - | URK1 [KLMA_60464] | -
dUTP:uridine 5'-phosphotransferase (arm) | dUTP + uridine → pmet_r_0578 | cytoplasm | - | DAS2 [KLMA_50229] or URK1 [KLMA_60464] | -
dUTP:uridine 5'-phosphotransferase (No1) | 8.6806e-05 prot_W0TCY7 + pmet_r_0578 → dUDP + 2 H+ + UMP | cytoplasm | - | DAS2 [KLMA_50229] | -
dUTP:uridine 5'-phosphotransferase (No2) | 8.6806e-05 prot_W0TEH1 + pmet_r_0578 → dUDP + 2 H+ + UMP | cytoplasm | - | URK1 [KLMA_60464] | -
Uridine 5'-monophosphate phosphohydrolase (No2) | 2.9869e-06 prot_W0TCZ9 + pmet_r_0537 → phosphate + uridine | cytoplasm | - | SDT1 [KLMA_30679] | -
Orotidine-5'-phosphate:diphosphate phospho-alpha-D-ribosyl-transferase (arm) | diphosphate + orotidine 5-(dihydrogen phosphate) → pmet_r_0555 | cytoplasm | - | URA3 [KLMA_10731] or URA5 [KLMA_10587] | -
Orotidine-5'-phosphate:diphosphate phospho-alpha-D-ribosyl-transferase (No1) | 4.8733e-07 prot_W0T5N9 + pmet_r_0555 → orotate + PRPP | cytoplasm | - | URA3 [KLMA_10731] | -
(S)-Dihydroorotate:oxygen oxidoreductase (reversible) (arm) | orotate + succinate → pmet_r_0554_REV | cytoplasm | - | URA1 [KLMA_10832] or URA9 [KLMA_30480] | -
(S)-Dihydroorotate:oxygen oxidoreductase (reversible) (No1) | 1.462e-06 prot_W0T8P2 + pmet_r_0554_REV → (S)-dihydroorotate + fumarate | cytoplasm | - | URA1 [KLMA_10832] | -
(S)-dihydroorotate amidohydrolase | (S)-dihydroorotate + H2O → H+ + N-carbamoyl-L-aspartate | cytoplasm | 3.5.2.3 | CPA1 [KLMA_60286] or CPA2 [KLMA_80178] or URA2 [KLMA_60037] or URA4 [KLMA_10633] | -
(S)-dihydroorotate amidohydrolase (reversible) | H+ + N-carbamoyl-L-aspartate → (S)-dihydroorotate + H2O | cytoplasm | 3.5.2.3 | CPA1 [KLMA_60286] or CPA2 [KLMA_80178] or URA2 [KLMA_60037] or URA4 [KLMA_10633] | -
(S)-Dihydroorotate:oxygen oxidoreductase (arm) | (S)-dihydroorotate + fumarate → pmet_r_0554 | cytoplasm | - | URA1 [KLMA_10832] or URA9 [KLMA_30480] | -
(S)-Dihydroorotate:oxygen oxidoreductase (No1) | pmet_r_0554 + 3.268e-05 prot_W0T8P2 → orotate + succinate | cytoplasm | - | URA1 [KLMA_10832] | -
(S)-Dihydroorotate:oxygen oxidoreductase (No2) | 3.23e-06 prot_W0T8N2 + pmet_r_0554 → orotate + succinate | cytoplasm | - | URA9 [KLMA_30480] | -
(S)-Dihydroorotate:oxygen oxidoreductase (reversible) (No2) | 0.00012626 prot_W0T8N2 + pmet_r_0554_REV → (S)-dihydroorotate + fumarate | cytoplasm | - | URA9 [KLMA_30480] | -
Orotidine-5'-phosphate:diphosphate phospho-alpha-D-ribosyl-transferase (No2) | pmet_r_0555 + 4.8733e-07 prot_W0T7Y5 → orotate + PRPP | cytoplasm | - | URA5 [KLMA_10587] | -
Orotidine-5'-phosphate:diphosphate phospho-alpha-D-ribosyl-transferase (reversible) (No2) | 4.8733e-07 prot_W0T7Y5 + pmet_r_0555_REV → diphosphate + orotidine 5-(dihydrogen phosphate) | cytoplasm | - | URA5 [KLMA_10587] | -
UDP-glucose glucophosphohydrolase | H2O + UDP-D-glucose → D-glucose 1-phosphate + 2 H+ + UMP | cytoplasm | 3.6.1.8, 3.6.1.9, 3.6.1.45 | NPP1 [KLMA_10559] | -
hydrogen-carbonate:L-glutamine amido-ligase (ADP-forming, carbamate-phosphorylating) | 2 ATP + bicarbonate + H2O + L-glutamine → 2 ADP + carbamoyl phosphate + 2 H+ + L-glutamate + phosphate | cytoplasm | 6.3.5.5 | (CPA1 [KLMA_60286] and CPA2 [KLMA_80178]) or URA2 [KLMA_60037] | -
carbamoyl-phosphate:L-aspartate carbamoyltransferase | carbamoyl phosphate + L-aspartate → H+ + N-carbamoyl-L-aspartate + phosphate | cytoplasm | 2.1.3.2 | CPA1 [KLMA_60286] or CPA2 [KLMA_80178] or URA2 [KLMA_60037] | -
hydrogen-carbonate:L-glutamine amido-ligase (ADP-forming, carbamate-phosphorylating) | 2 ATP + bicarbonate + H2O + L-glutamine → 2 ADP + carbamoyl phosphate + 2 H+ + L-glutamate + phosphate | mitochondrion | 6.3.5.5 | (CPA1 [KLMA_60286] and CPA2 [KLMA_80178]) or URA2 [KLMA_60037] | -
Cytosine aminohydrolase | cytosine + H+ + H2O → ammonium + uracil | cytoplasm | 3.5.4.1 | FCY1 [KLMA_80334] | -
NADPH:oxidized-thioredoxin oxidoreductase | H+ + NADPH + TRX1 disulphide → NADP(+) + TRX1 | mitochondrion | 1.8.1.9 | TRX3 [KLMA_20243] and GLR1 [KLMA_10787] | -
ATP:UDP phosphotransferase (No1) | ATP + UDP + 1.0522e-06 prot_W0T4F5 → ADP + UTP | cytoplasm | - | NDK1 [KLMA_10663] | -
UTP phosphohydrolase | H2O + UTP → H+ + phosphate + UDP | cytoplasm | 3.6.1.5, 3.6.1.39 | YND1 [KLMA_50381] | -
2'-Deoxyuridine 5'-triphosphate:oxydized-thioredoxin 2'-oxidoreductase (reversible) | H+ + TRX1 + UTP → dUTP + H2O + TRX1 disulphide | cytoplasm | 1.17.4.2 | TRX2 [KLMA_60077] | -
2'-Deoxyuridine 5'-triphosphate:oxydized-thioredoxin 2'-oxidoreductase | dUTP + H2O + TRX1 disulphide → H+ + TRX1 + UTP | cytoplasm | 1.17.4.2 | TRX2 [KLMA_60077] | -
UTP:cytidine 5'-phosphotransferase (arm) | cytidine + UTP → pmet_r_0528 | cytoplasm | - | DAS2 [KLMA_50229] or URK1 [KLMA_60464] | -
UTP:cytidine 5'-phosphotransferase (No1) | 8.6806e-05 prot_W0TCY7 + pmet_r_0528 → CMP + H+ + UDP | cytoplasm | - | DAS2 [KLMA_50229] | -
UTP:cytidine 5'-phosphotransferase (No2) | 8.6806e-05 prot_W0TEH1 + pmet_r_0528 → CMP + H+ + UDP | cytoplasm | - | URK1 [KLMA_60464] | -
UTP:ammonia ligase (ADP-forming) (No1) | ammonium + ATP + UTP + 1.9841e-05 prot_W0TIH4 → ADP + CTP + 2 H+ + phosphate | cytoplasm | - | URA7 [KLMA_70086] | -
CTP phosphohydrolase | CTP + H2O → CDP + H+ + phosphate | cytoplasm | 3.6.1.5 | YND1 [KLMA_50381] | -
CDP phosphohydrolase | CDP + H2O → CMP + H+ + phosphate | cytoplasm | 3.6.1.5 | YND1 [KLMA_50381] | -
2'-Deoxycytidine diphosphate:oxidized-thioredoxin 2'-oxidoreductase (arm) | CDP + TRX1 → pmet_r_0563 | cytoplasm | - | RNR1 [KLMA_50048] or RNR1 [KLMA_70170] or RNR2 [KLMA_30199] | -
2'-Deoxycytidine diphosphate:oxidized-thioredoxin 2'-oxidoreductase (No1) | pmet_r_0563 + 0.00095785 prot_W0TAN2 → dCDP + H2O + TRX1 disulphide | cytoplasm | - | RNR1 [KLMA_50048] | -
NADPH:oxidized-thioredoxin oxidoreductase (arm) | H+ + NADPH + TRX1 disulphide → pmet_r_0559 | cytoplasm | - | (TRR1 [KLMA_10682] and TRX2 [KLMA_60077]) or TRR1 [KLMA_10682] | -
NADPH:oxidized-thioredoxin oxidoreductase (No1) | pmet_r_0559 + 8.3417e-06 prot_W0T8A7 + 8.3417e-06 prot_W0TE88 → NADP(+) + TRX1 | cytoplasm | - | TRR1 [KLMA_10682] and TRX2 [KLMA_60077] | -
2'-Deoxyuridine 5'-triphosphate:oxydized-thioredoxin 2'-oxidoreductase | CTP + H+ + TRX1 → dCTP + H2O + TRX1 disulphide | cytoplasm | 1.17.4.2 | TRX2 [KLMA_60077] | -
NADPH:oxidized-thioredoxin oxidoreductase (No2) | pmet_r_0559 + 8.3417e-06 prot_W0T8A7 → NADP(+) + TRX1 | cytoplasm | - | TRR1 [KLMA_10682] | -
2'-Deoxycytidine diphosphate:oxidized-thioredoxin 2'-oxidoreductase (No2) | pmet_r_0563 + 0.00095785 prot_W0TG25 → dCDP + H2O + TRX1 disulphide | cytoplasm | - | RNR1 [KLMA_70170] | -
2'-Deoxycytidine diphosphate:oxidized-thioredoxin 2'-oxidoreductase (No3) | pmet_r_0563 + 0.00095785 prot_W0TBL9 → dCDP + H2O + TRX1 disulphide | cytoplasm | - | RNR2 [KLMA_30199] | -
UTP:L-glutamine amido-ligase (ADP-forming) (No1) | ATP + H2O + L-glutamine + UTP + 1.9841e-05 prot_W0TIH4 → ADP + CTP + 2 H+ + L-glutamate + phosphate | cytoplasm | - | URA7 [KLMA_70086] | -
Uridine triphosphate pyrophosphohydrolase (arm) | H2O + UTP → pmet_r_0535 | cytoplasm | - | GDA1 [KLMA_30281] or HAM1 [KLMA_30042] or YND1 [KLMA_50381] | -
Uridine triphosphate pyrophosphohydrolase (No1) | 2.924e-06 prot_W0T9T1 + pmet_r_0535 → diphosphate + H+ + UMP | cytoplasm | - | GDA1 [KLMA_30281] | -
Uridine triphosphate pyrophosphohydrolase (No2) | 2.924e-06 prot_W0T6V3 + pmet_r_0535 → diphosphate + H+ + UMP | cytoplasm | - | HAM1 [KLMA_30042] | -
Uridine triphosphate pyrophosphohydrolase (No3) | 2.924e-06 prot_W0TC99 + pmet_r_0535 → diphosphate + H+ + UMP | cytoplasm | - | YND1 [KLMA_50381] | -
ATP:UDP phosphotransferase (reversible) (No1) | ADP + UTP + 2.0886e-05 prot_W0T4F5 → ATP + UDP | cytoplasm | - | NDK1 [KLMA_10663] | -
dUTP nucleotidohydrolase | dUTP + H2O → diphosphate + dUMP + 2 H+ | cytoplasm | 3.6.1.19, 3.6.1.23 | DUT1 [KLMA_50459] | -
dUTP:cytidine 5'-phosphotransferase (arm) | cytidine + dUTP → pmet_r_0580 | cytoplasm | - | DAS2 [KLMA_50229] or URK1 [KLMA_60464] | -
dUTP:cytidine 5'-phosphotransferase (No1) | 8.6806e-05 prot_W0TCY7 + pmet_r_0580 → CMP + dUDP + 2 H+ | cytoplasm | - | DAS2 [KLMA_50229] | -
dUTP:cytidine 5'-phosphotransferase (No2) | 8.6806e-05 prot_W0TEH1 + pmet_r_0580 → CMP + dUDP + 2 H+ | cytoplasm | - | URK1 [KLMA_60464] | -
ATP:UDP phosphotransferase (No1) | ATP [mitochondrion] + UDP [mitochondrion] + 1.0522e-06 prot_W0T4F5 [cytoplasm] → ADP [mitochondrion] + UTP [mitochondrion] | several | - | NDK1 [KLMA_10663] | -
ATP:UDP phosphotransferase (reversible) (No1) | ADP [mitochondrion] + UTP [mitochondrion] + 2.0886e-05 prot_W0T4F5 [cytoplasm] → ATP [mitochondrion] + UDP [mitochondrion] | several | - | NDK1 [KLMA_10663] | -
ATP:UMP phosphotransferase (No1) | ATP [mitochondrion] + UMP [mitochondrion] + 1.2801e-06 prot_W0TE67 [cytoplasm] → ADP [mitochondrion] + UDP [mitochondrion] | several | - | KLMA_40365 | -
Cytidine-5'-monophosphate phosphohydrolase (arm) | CMP + H2O → pmet_r_0525 | cytoplasm | - | ISN1 [KLMA_30643] or SDT1 [KLMA_30679] | -
Cytidine-5'-monophosphate phosphohydrolase (No1) | 2.9869e-06 prot_W0TA80 + pmet_r_0525 → cytidine + phosphate | cytoplasm | - | ISN1 [KLMA_30643] | -
ATP:cytidine 5'-phosphotransferase (arm) | ATP + cytidine → pmet_r_0526 | cytoplasm | - | DAS2 [KLMA_50229] or URK1 [KLMA_60464] | -
ATP:cytidine 5'-phosphotransferase (No1) | pmet_r_0526 + 8.6806e-05 prot_W0TCY7 → ADP + CMP + H+ | cytoplasm | - | DAS2 [KLMA_50229] | -
ATP:cytidine 5'-phosphotransferase (No2) | 8.6806e-05 prot_W0TEH1 + pmet_r_0526 → ADP + CMP + H+ | cytoplasm | - | URK1 [KLMA_60464] | -
GTP:cytidine 5'-phosphotransferase (arm) | cytidine + GTP → pmet_r_0529 | cytoplasm | - | DAS2 [KLMA_50229] or URK1 [KLMA_60464] | -
GTP:cytidine 5'-phosphotransferase (No1) | 8.6806e-05 prot_W0TCY7 + pmet_r_0529 → CMP + GDP + 2 H+ | cytoplasm | - | DAS2 [KLMA_50229] | -
GTP:cytidine 5'-phosphotransferase (No2) | 8.6806e-05 prot_W0TEH1 + pmet_r_0529 → CMP + GDP + 2 H+ | cytoplasm | - | URK1 [KLMA_60464] | -
ITP:cytidine 5'-phosphotransferase (arm) | cytidine + ITP → pmet_r_0536 | cytoplasm | - | DAS2 [KLMA_50229] or URK1 [KLMA_60464] | -
ITP:cytidine 5'-phosphotransferase (No1) | 8.6806e-05 prot_W0TCY7 + pmet_r_0536 → CMP + H+ + IDP | cytoplasm | - | DAS2 [KLMA_50229] | -
ITP:cytidine 5'-phosphotransferase (No2) | 8.6806e-05 prot_W0TEH1 + pmet_r_0536 → CMP + H+ + IDP | cytoplasm | - | URK1 [KLMA_60464] | -
dATP:cytidine 5'-phosphotransferase (arm) | cytidine + dATP → pmet_r_0547 | cytoplasm | - | DAS2 [KLMA_50229] or URK1 [KLMA_60464] | -
dATP:cytidine 5'-phosphotransferase (No1) | 8.6806e-05 prot_W0TCY7 + pmet_r_0547 → CMP + dADP + H+ | cytoplasm | - | DAS2 [KLMA_50229] | -
dATP:cytidine 5'-phosphotransferase (No2) | 8.6806e-05 prot_W0TEH1 + pmet_r_0547 → CMP + dADP + H+ | cytoplasm | - | URK1 [KLMA_60464] | -
Cytidine aminohydrolase (No1) | cytidine + H+ + H2O + 5.787e-05 prot_W0TGH7 → ammonium + uridine | cytoplasm | - | CDD1 [KLMA_50565] | -
dGTP:cytidine 5'-phosphotransferase (arm) | cytidine + dGTP → pmet_r_0564 | cytoplasm | - | DAS2 [KLMA_50229] or URK1 [KLMA_60464] | -
dGTP:cytidine 5'-phosphotransferase (No1) | 8.6806e-05 prot_W0TCY7 + pmet_r_0564 → CMP + dGDP + 2 H+ | cytoplasm | - | DAS2 [KLMA_50229] | -
dGTP:cytidine 5'-phosphotransferase (No2) | 8.6806e-05 prot_W0TEH1 + pmet_r_0564 → CMP + dGDP + 2 H+ | cytoplasm | - | URK1 [KLMA_60464] | -
Cytidine-5'-monophosphate phosphohydrolase (No2) | 2.9869e-06 prot_W0TCZ9 + pmet_r_0525 → cytidine + phosphate | cytoplasm | - | SDT1 [KLMA_30679] | -
ATP:dTDP phosphotransferase (No1) | ATP [mitochondrion] + dTDP [mitochondrion] + H+ [mitochondrion] + 2.0886e-05 prot_W0T4F5 [cytoplasm] → ADP [mitochondrion] + dTTP [mitochondrion] | several | - | NDK1 [KLMA_10663] | -
(S)-Dihydroorotate:oxygen oxidoreductase (No1) | (S)-dihydroorotate [mitochondrion] + fumarate [mitochondrion] + 3.23e-06 prot_W0T8N2 [cytoplasm] → orotate [mitochondrion] + succinate [mitochondrion] | several | - | URA9 [KLMA_30480] | -
(S)-Dihydroorotate:oxygen oxidoreductase (reversible) (No1) | orotate [mitochondrion] + succinate [mitochondrion] + 0.00012626 prot_W0T8N2 [cytoplasm] → (S)-dihydroorotate [mitochondrion] + fumarate [mitochondrion] | several | - | URA9 [KLMA_30480] | -

Subsystem: Pyrimidine metabolism